One subsystem of AGORA2 Staphylococcus aureus subsp aureus 21201, a genome-scale metabolic model of Staphylococcus aureus subsp aureus 21201, version 2.01: 11 reactions and 11 genes.

- N6-(1,2-Dicarboxyethyl)-AMP <=> AMP + Fumarate in the cytosol. adenylsuccinate lyase (EC 4.3.2.2), encoded by SA21201_RS06485.
- (S)-2-[5-Amino-1-(5-phospho-D-ribosyl)imidazole-4-carboxamido]succinate <=> 5-Amino-1-(5-Phospho-D-ribosyl)imidazole-4-carboxamide + Fumarate in the cytosol. adenylosuccinate lyase (EC 4.3.2.2), encoded by SA21201_RS06485.
- 10-Formyltetrahydrofolate + 5-Amino-1-(5-Phospho-D-ribosyl)imidazole-4-carboxamide <=> 5-Formamido-1-(5-phospho-D-ribosyl)imidazole-4-carboxamide + 5,6,7,8-Tetrahydrofolate in the cytosol. Phosphoribosylaminoimidazolecarboxamide Formyltransferase (EC 2.1.2.3), encoded by 904731.3.905_12.peg.
- H2O + IMP <=> 5-Formamido-1-(5-phospho-D-ribosyl)imidazole-4-carboxamide in the cytosol. IMP Cyclohydrolase (EC 2.1.2.3, 3.5.4.10), encoded by 904731.3.905_12.peg.
- L-glutamine + H2O + 5-Phospho-alpha-D-ribose 1-diphosphate => L-glutamate + Diphosphate + 5-Phospho-beta-D-ribosylamine in the cytosol. Glutamine Phosphoribosyldiphosphate Amidotransferase (EC 2.4.2.14), encoded by 904731.3.908.peg.
- ATP + Glycine + 5-Phospho-beta-D-ribosylamine => ADP + N1-(5-Phospho-D-ribosyl)glycinamide + H+ + phosphate in the cytosol. phosphoribosylglycinamide synthetase (EC 6.3.4.13), encoded by 904731.3.904.peg.
- 10-Formyltetrahydrofolate + N1-(5-Phospho-D-ribosyl)glycinamide => N2-Formyl-N1-(5-phospho-D-ribosyl)glycinamide + H+ + 5,6,7,8-Tetrahydrofolate in the cytosol. phosphoribosylglycinamide formyltransferase, irreversible (EC 2.1.2.2), encoded by 904731.3.906_3.peg.
- ATP + N2-Formyl-N1-(5-phospho-D-ribosyl)glycinamide + L-glutamine + H2O => ADP + 2-(Formamido)-N1-(5-phospho-D-ribosyl)acetamidine + L-glutamate + H+ + phosphate in the cytosol. Phosphoribosylformylglycinamidine Synthase (EC 6.3.5.3), encoded by 904731.3.909_5.peg or 904731.3.910_6.peg or 904731.3.911_7.peg.
- ATP + 2-(Formamido)-N1-(5-phospho-D-ribosyl)acetamidine => ADP + 5-amino-1-(5-phospho-D-ribosyl)imidazole + 2 H+ + phosphate in the cytosol. phosphoribosylaminoimidazole synthase (EC 6.3.3.1), encoded by 904731.3.907_8.peg.
- 5-amino-1-(5-phospho-D-ribosyl)imidazole + ATP + Bicarbonate => 5-amino-1-(5-phospho-D-ribosyl)imidazole-4-carboxylate + ADP + H+ + phosphate in the cytosol. Phosphoribosylaminoimidazole carboxylase (EC 4.1.1.21), encoded by 904731.3.913_15.peg.
- 5-amino-1-(5-phospho-D-ribosyl)imidazole-4-carboxylate + L-aspartate + ATP => (S)-2-[5-Amino-1-(5-phospho-D-ribosyl)imidazole-4-carboxamido]succinate + ADP + H+ + phosphate in the cytosol. phosphoribosylaminoimidazolesuccinocarboxamide synthase (EC 6.3.2.6), encoded by 904731.3.912_10.peg.

Subsystem: Purine synthesis